2014_05_23_models_and_deads (marichards/methanococcus): Cysteine and methionine metabolism
Organism: an organism or community that the file does not name
17 reactions and 14 genes.
The model file names no subsystems; reactions are grouped by the subsystem or pathway that their identifiers have in BiGG, VMH, KEGG or MetaCyc, so a group may be only a fragment of its pathway.

1. O-Acetyl-L-homoserine acetate-lyase (adding methanethiol) (rxn00952_c0), EC 2.5.1.49, 4.2.99.10
   O-Acetyl-L-homoserine + H2S → H + Homocysteine + Acetate  (cytosol)
   Genes: mmp0012

2. 5-Methyltetrahydropteroyltri-L-glutamate:L-homocysteine (rxn03052_c0), EC 2.1.1.14
   Homocysteine + 5-Methyltetrahydropteroyltri-L-glutamate ⇌ L-Methionine + Tetrahydropteroyltri-L-glutamate  (cytosol)
   Genes: mmp0401

3. ATP:L-methione S-adenosyltransferase (rxn00126_c0), EC 2.5.1.6
   L-Methionine + H2O + ATP → Phosphate + PPi + S-Adenosyl-L-methionine  (cytosol)
   Genes: mmp1640

4. S-Adenosyl-L-methionine carboxy-lyase (rxn00127_c0), EC 4.1.1.50
   H + S-Adenosyl-L-methionine → CO2 + S-Adenosylmethioninamine  (cytosol)
   Genes: mmp1583

5. S-Adenosylmethioninamine:putrescine 3-aminopropyltransferase (rxn01406_c0), EC 2.5.1.16
   Putrescine + S-Adenosylmethioninamine → H + 5-Methylthioadenosine + Spermidine  (cytosol)
   Genes: mmp1584

6. 5'-Methylthioadenosine:orthophosphate (rxn01022_c0), EC 2.4.2.28
   H + Phosphate + 5-Methylthioadenosine ⇌ Adenine + methylthioribose-1-phosphate  (cytosol)
   Genes: mmp0185

7. 5-Methylthio-5-deoxy-D-ribose-1-phosphate ketol-isomerase (rxn03057_c0), EC 5.3.1.23
   methylthioribose-1-phosphate ⇌ methylthioribulose-1-phosphate  (cytosol)
   Genes: mmp1618

8. S-Methyl-5-thio-D-ribulose-1-phosphate hydro-lyase (rxn05104_c0), EC 4.2.1.109
   methylthioribulose-1-phosphate → H2O + 2_3-diketo5-methylthio-1-phosphopentane  (cytosol)
   Genes: mmp1187

9. S-Adenosylmethioninamine:putrescine 3-aminopropyltransferase (rxn02061_c0), EC 2.5.1.16, 2.5.1.22
   H + 5-Methylthioadenosine + Spermine → Spermidine + S-Adenosylmethioninamine  (cytosol)

10. L-methionine:oxidized-thioredoxin S-oxidoreductase (rxn06077_c0), EC 1.8.4.13, 1.8.4.14
   Oxidized thioredoxin + L-Methionine + H2O ⇌ Reduced thioredoxin + L-Methionine_S-oxide  (cytosol)
   Genes: mmp0848

11. O-Acetyl-L-homoserine acetate-lyase (adding methanethiol) (rxn06078_c0)
   O-Acetyl-L-homoserine + H2S2O3 + Reduced thioredoxin → Oxidized thioredoxin + Homocysteine + Sulfite + Acetate  (cytosol)
   Genes: mmp0012

12. S-Adenosyl-L-homocysteine hydrolase (rxn00141_c0), EC 3.3.1.1
   H2O + S-Adenosyl-homocysteine ⇌ Homocysteine + Adenosine  (cytosol)
   Genes: mmp0920

13. 5-Methyltetrahydrofolate:L-homocysteine S-methyltransferase (rxn00693_c0), EC 2.1.1.13
   Homocysteine + 5-Methyltetrahydrofolate → L-Methionine + Tetrahydrofolate  (cytosol)
   Genes: mmp01151 and mmp0829

14. Succinyl-CoA:L-homoserine O-succinyltransferase (rxn01304_c0), EC 2.3.1.46
   L-Homoserine + Succinyl-CoA → CoA + O-Succinyl-L-homoserine  (cytosol)

15. O-Succinyl-L-homoserine succinate-lyase (adding cysteine) (rxn05957_c0), EC 2.5.1.-, 2.5.1.48
   H2S + O-Succinyl-L-homoserine → H + Homocysteine + Succinate  (cytosol)
   Genes: mmp0012

16. 2-keto-4-methylthiobutyrate transamination (rxn05108_c0), EC 2.6.1.5, 2.6.1.57
   L-Glutamate + 4-methylthio_2-oxobutyrate → L-Methionine + 2-Oxoglutarate  (cytosol)
   Genes: mmp1527

17. (R)-2-hydroxyacid:NAD+ oxidoreductase (rxn04934_c0), EC 1.1.1.272, 1.1.1.337
   NAD + (2R)-3-sulfolactate ⇌ H + NADH + 3-sulfopyruvate  (cytosol)
   Genes: mmp1133